Lactobacillus fermentum strain DSM 20055 (Tjmoutinho/Lactobacillus): Folate biosynthesis
Organism: Limosilactobacillus fermentum
10 reactions and 8 genes.
The model file names no subsystems; reactions are grouped by the subsystem or pathway that their identifiers have in BiGG, VMH, KEGG or MetaCyc, so a group may be only a fragment of its pathway.

reaction | equation | compartment | EC | gene rule | PMID
rxn02504_c: 2-amino-4-hydroxy-6-(D-erythro-1,2,3-trihydroxypropyl)-7,8-dihydropteridine glycolaldehyde-lyase | Dihydroneopterin <-> Glycolaldehyde + 6-hydroxymethyl dihydropterin | cytosol | 4.1.2.25 | 1613__SBML_DOT(SBML_DOT__peg_._1605 | -
rxn02503_c: ATP:2-amino-4-hydroxy-6-hydroxymethyl-7,8-dihydropteridine 6'-pyrophosphotransferase | ATP + 6-hydroxymethyl dihydropterin <-> AMP + H+ + 2-Amino-4-hydroxy-6-hydroxymethyl-7-8-dihydropteridinediphosphate | cytosol | 2.7.6.3 | 1613__SBML_DOT(SBML_DOT__peg_._1606 | -
rxn02201_c: 2-amino-4-hydroxy-6-hydroxymethyl-7,8-dihydropteridine-diphosphate:4-aminobenzoate 2-amino-4-hydroxydihydropteridine-6-methenyltransferase | ABEE + 2-Amino-4-hydroxy-6-hydroxymethyl-7-8-dihydropteridinediphosphate -> PPi + H+ + Dihydropteroate | cytosol | 2.5.1.15 | 1613__SBML_DOT(SBML_DOT__peg_._1610 or 1613__SBML_DOT(SBML_DOT__peg_._267 | -
rxn02200_c: 2-amino-4-hydroxy-6-hydroxymethyl-7,8-dihydropteridine:4-aminobenzoate 2-amino-4-hydroxydihydropteridine-6-methenyltransferase | ABEE + 6-hydroxymethyl dihydropterin <-> H2O + Dihydropteroate | cytosol | 2.5.1.15 | 1613__SBML_DOT(SBML_DOT__peg_._1610 or 1613__SBML_DOT(SBML_DOT__peg_._267 | -
rxn01603_c: 7,8-dihydropteroate:L-glutamate ligase (ADP-forming) | ATP + L-Glutamate + Dihydropteroate -> ADP + Phosphate + H+ + Dihydrofolate | cytosol | 6.3.2.12, 6.3.2.17 | (1613__SBML_DOT(SBML_DOT__peg_._1058 or 1613__SBML_DOT(SBML_DOT__peg_._1608) and (1613__SBML_DOT(SBML_DOT__peg_._1058 or 1613__SBML_DOT(SBML_DOT__peg_._1608) | -
rxn00302_c: GTP 8,9-hydrolase | H2O + GTP -> Formamidopyrimidine nucleoside triphosphate | cytosol | 3.5.4.16 | 1613__SBML_DOT(SBML_DOT__peg_._1607 | -
rxn03419_c: formamidopyrimidine nucleoside triphosphate amidohydrolase | H2O + Formamidopyrimidine nucleoside triphosphate <-> Formate + H+ + 2,5-Diaminopyrimidine nucleoside triphosphate | cytosol | 3.5.4.16 | 1613__SBML_DOT(SBML_DOT__peg_._1607 | -
rxn03421_c: 2,5-Diaminopyrimidine nucleoside triphosphate mutase | 2,5-Diaminopyrimidine nucleoside triphosphate <-> 2,5-Diamino-6-(5'-triphosphoryl-3',4'-trihydroxy-2'-oxopentyl)- amino-4-oxopyrimidine | cytosol | 3.5.4.16 | 1613__SBML_DOT(SBML_DOT__peg_._1607 | -
rxn03174_c: 2-Amino-4-hydroxy-6-(erythro-1,2,3-trihydroxypropyl) dihydropteridine triphosphate hydrolase | 2,5-Diamino-6-(5'-triphosphoryl-3',4'-trihydroxy-2'-oxopentyl)- amino-4-oxopyrimidine -> H2O + 7,8-Dihydroneopterin 3'-triphosphate | cytosol | 3.5.4.16 | 1613__SBML_DOT(SBML_DOT__peg_._1607 | -
rxn00689_c: Tetrahydrofolate:L-glutamate gamma-ligase (ADP-forming) | ATP + L-Glutamate + Tetrahydrofolate -> ADP + Phosphate + H+ + THF-L-glutamate | cytosol | 6.3.2.17 | (1613__SBML_DOT(SBML_DOT__peg_._1058 or 1613__SBML_DOT(SBML_DOT__peg_._1608) and (1613__SBML_DOT(SBML_DOT__peg_._1058 or 1613__SBML_DOT(SBML_DOT__peg_._1608) | -